One subsystem of Path2Models BMID000000140224, a genome-scale metabolic model of Polynucleobacter necessarius subsp. asymbioticus (strain DSM 18221 / CIP 109841 / QLW-P1DMWA-1): 3 reactions and 6 genes.
The model assigns no subsystems; reactions are grouped by the KEGG pathway of their KEGG reaction, so a group may be only a fragment of its pathway. Arrows are two-way because the pipeline did not curate directions.

1. L-Alanine:NAD+ oxidoreductase (deaminating), EC 1.4.1.1
   H2O + L-alanine zwitterion + NAD(+) <-> H(+) + NADH(2-) + NH4(+) + pyruvate  (intracellular)
   Genes: ald or PNUC_RS02295 or PNUC_RS03145

2. L-glutamate:NAD+ oxidoreductase (deaminating), EC 1.4.1.2, 1.4.1.3, 1.4.1.4
   H2O + NAD(+) + L-glutamate <-> H(+) + NADH(2-) + NH4(+) + 2-oxoglutarate  (intracellular)
   Genes: PNUC_RS00530

3. (5-L-glutamyl)-peptide:taurine 5-glutamyltransferase, EC 2.3.2.2
   taurine + (5-L-Glutamyl)-peptide <-> a peptide + 5-Glutamyl-taurine  (intracellular)
   Genes: ggt or PNUC_RS06115

Genes: ald, PNUC_RS02295, PNUC_RS03145, ggt, PNUC_RS06115, PNUC_RS00530

Subsystem: Taurine and hypotaurine metabolism